iPAU1129 (draeger-lab/SBMLsqueezer): Glycolysis / Gluconeogenesis
Organism: Pseudomonas aeruginosa UCBPP-PA14
18 reactions and 19 genes.

1. L-Lactate dehydrogenase (ubiquinone), EC 1.1.2.3
   Ubiquinone-8 + L-Lactate => Ubiquinol-8 + Pyruvate  (cytoplasm)
   Genes: PA14_63090 or PA14_33860

2. L-Lactate dehydrogenase (ubiquinone)
   Ubiquinone-9 + L-Lactate => Ubiquinol-9 + Pyruvate  (cytoplasm)
   Genes: PA14_63090 or PA14_33860

3. alcohol dehydrogenase (ethanol, ubq8)
   Ubiquinol-8 + Acetaldehyde => Q + Ethanol  (cytoplasm)
   Genes: PA14_71630 or (PA14_38860 and PA14_38850)

4. fructose-bisphosphate aldolase, EC 4.1.2.13
   D-fructose-1,6-bisphosphate <=> Glycerone-phosphate + Glyceraldehyde3-phosphate  (cytoplasm)
   Genes: PA14_07230

5. triose-phosphate isomerase, EC 5.3.1.1
   Glyceraldehyde3-phosphate <=> Glycerone-phosphate  (cytoplasm)
   Genes: PA14_62830

6. glyceraldehyde-3-phosphate dehydrogenase (NADP), EC 1.2.1.13, 1.2.1.59
   H2O + NADP + Glyceraldehyde3-phosphate => 2 H+ + NADPH + 3-Phosphoglycerate  (cytoplasm)
   Genes: PA14_34600 or PA14_25250

7. phosphoglycerate kinase, EC 2.7.2.3
   H+ + 3-Phosphoglycerate + ATP <=> 1,3-Bisphospho-D-glycerate + ADP  (cytoplasm)
   Genes: PA14_07190

8. glyceraldehyde-3-phosphate dehydrogenase (NAD), EC 1.2.1.12, 1.2.1.13, 1.2.1.59
   NAD + Phosphate + Glyceraldehyde3-phosphate <=> NADH + 1,3-Bisphospho-D-glycerate  (cytoplasm)
   Genes: PA14_22890

9. phosphoglycerate mutase, EC 5.4.2.1, 5.4.2.4
   2-Phospho-D-glycerate <=> 3-Phosphoglycerate  (cytoplasm)
   Genes: PA14_67770

10. fructokinase, EC 2.7.1.1, 2.7.1.4
   ATP + D-Fructose <=> ADP + D-fructose-6-phosphate  (cytoplasm)
   Genes: PA14_34340

11. Glucose-6-phosphate isomerase, EC 5.3.1.9
   beta-D-Glucose 6-phosphate <=> D-fructose-6-phosphate  (cytoplasm)
   Genes: PA14_62620

12. glucose-6-phosphate isomerase, EC 5.3.1.9
   D-glucose-6-phosphate <=> D-fructose-6-phosphate  (cytoplasm)
   Genes: PA14_62620

13. Glucokinase, EC 2.7.1.1, 2.7.1.2
   ATP + D-Glucose => ADP + beta-D-Glucose 6-phosphate  (cytoplasm)
   Genes: PA14_22930

14. hexokinase (D-glucose:ATP), EC 2.7.1.1, 2.7.1.2
   ATP + D-Glucose => D-glucose-6-phosphate + ADP  (cytoplasm)
   Genes: PA14_22930

15. phosphoglucomutase, EC 5.4.2.2, 5.4.2.5
   Glucose-1-phosphate <=> D-glucose-6-phosphate  (cytoplasm)
   Genes: PA14_70270

16. enolase, EC 4.2.1.11
   2-Phospho-D-glycerate <=> H2O + Phosphoenolpyruvate  (cytoplasm)
   Genes: PA14_17320

17. fructose-bisphosphatase, EC 3.1.3.11
   H2O + D-fructose-1,6-bisphosphate => H+ + Phosphate + D-fructose-6-phosphate  (cytoplasm)
   Genes: PA14_67490

18. phosphoenolpyruvate carboxykinase, EC 4.1.1.49
   H+ + Oxaloacetate + ATP => CO2 + ADP + Phosphoenolpyruvate  (cytoplasm)
   Genes: PA14_68580